One subsystem of KBase model GCF_000195335.1, a genome-scale metabolic model of Marinithermus hydrothermalis DSM 14884: 4 reactions and 8 genes.
The model file names no subsystems; reactions are grouped by the subsystem or pathway that their identifiers have in BiGG, VMH, KEGG or MetaCyc, so a group may be only a fragment of its pathway.

reaction | equation | compartment | EC | gene rule | PMID
(R)-Malate:NAD+ oxidoreductase (decarboxylating) | NAD + D-Malate => NADH + CO2 + Pyruvate | cytosol | 1.1.1.83 | MARKY_RS04750 | -
Acetoacetate:CoA ligase (AMP-forming) | ATP + CoA + Acetoacetate => PPi + AMP + H+ + Acetoacetyl-CoA | cytosol | 6.2.1.16 | MARKY_RS08110 or (MARKY_RS10795 and MARKY_RS06980 and MARKY_RS06540 and MARKY_RS00195) | -
butanoyl-CoA:phosphate butanoyltransferase | Phosphate + Butyryl-CoA <=> CoA + Butanoylphosphate | cytosol | 2.3.1.19 | MARKY_RS07475 | -
ATP:butanoate 1-phosphotransferase | ATP + Butyrate <=> ADP + Butanoylphosphate | cytosol | 2.7.2.7 | MARKY_RS07470 | -

Genes: MARKY_RS04750, MARKY_RS08110, MARKY_RS10795, MARKY_RS06980, MARKY_RS06540, MARKY_RS00195, MARKY_RS07475, MARKY_RS07470

Subsystem: Butanoate metabolism